Path2Models BMID000000140343: Butanoate metabolism
Organism: Haemophilus influenzae (strain PittGG)
10 reactions and 17 genes.
The model assigns no subsystems; reactions are grouped by the KEGG pathway of their KEGG reaction, so a group may be only a fragment of its pathway. Arrows are two-way because the pipeline did not curate directions.

reaction | equation | compartment | EC | gene rule | PMID
Acetyl-CoA:acetyl-CoA C-acetyltransferase | CoA + acetoacetyl-CoA(4-) <=> 2 acetyl-CoA(4-) | intracellular | 2.3.1.16, 2.3.1.9 | CGSHiGG_07350 | -
Acetyl-CoA:formate C-acetyltransferase | CoA + pyruvate <=> acetyl-CoA(4-) + formate | intracellular | 1.97.1.4, 2.3.1.54 | CGSHiGG_03495 or CGSHiGG_01840 or CGSHiGG_01845 or CGSHiGG_01850 or MetaCyc_GJA4_597_MONOMER or MetaCyc_GJA4_598_MONOMER | -
Butanoyl-CoA:acetate CoA-transferase | acetyl-CoA(4-) + butyrate <=> butanoyl-CoA + acetate | intracellular | 2.8.3.8 | CGSHiGG_07365 or CGSHiGG_07370 or MetaCyc_GJA4_1299_MONOMER | -
Butanoate:CoA ligase (AMP-forming) | diphosphate(3-) + AMP + butanoyl-CoA <=> CoA + ATP + butyrate | intracellular | 6.2.1.2, 6.2.1.30 | CGSHiGG_07365 or CGSHiGG_07370 | -
butanal:NADP+ oxidoreductase (CoA-acylating) | H(+) + butanoyl-CoA + NADPH <=> butanal + CoA + NADP(+) | intracellular | 1.2.1.10, 1.2.1.57 | - | -
R03545 | H(+) + butanal + NADPH <=> butan-1-ol + NADP(+) | intracellular | 1.1.1.- | - | -
pyruvate:ferredoxin 2-oxidoreductase (CoA-acetylating) | H(+) + CO(2) + reduced ferredoxin + acetyl-CoA(4-) <=> CoA + oxidized ferredoxin + pyruvate | intracellular | 1.2.7.-, 1.2.7.1 | CGSHiGG_01840 or CGSHiGG_01845 or CGSHiGG_01850 or CGSHiGG_03495 | -
pyruvate:pyruvate acetaldehydetransferase (decarboxylating) | H(+) + 2 pyruvate <=> CO(2) + 2-acetyllactate | intracellular | 2.2.1.6, 4.1.3.18 | CGSHiGG_07155 or CGSHiGG_10210 or MetaCyc_GJA4_1763_MONOMER | -
Succinate:ubiquinone oxidoreductase | succinate(2-) + Ubiquinone <=> Ubiquinol + fumarate(2-) | intracellular | 1.3.5.1 | CGSHiGG_07665 or CGSHiGG_07670 or CGSHiGG_07675 | -
(3R)-3-Hydroxybutanoyl-CoA hydro-lyase | H2O + crotonoyl-CoA(4-) <=> (R)-3-hydroxybutanoyl-CoA(4-) | intracellular | 1.1.1.36, 4.2.1.55 | MetaCyc_GJA4_1482_MONOMER | -